KBase model GCF_000187005.1: Streptomycin biosynthesis
Organism: Thermus scotoductus SA-01
5 reactions and 2 genes.
The model file names no subsystems; reactions are grouped by the subsystem or pathway that their identifiers have in BiGG, VMH, KEGG or MetaCyc, so a group may be only a fragment of its pathway.

1. dTTP:alpha-D-glucose-1-phosphate thymidylyltransferase, EC 2.7.7.24
   Glucose-1-phosphate + TTP <=> PPi + dTDPglucose  (cytosol)
   Genes: TSC_RS01200

2. dTDPglucose 4,6-hydro-lyase, EC 4.2.1.46
   dTDPglucose => H2O + dTDP-4-oxo-6-deoxy-D-glucose  (cytosol)

3. dTDP-4-dehydro-6-deoxy-D-glucose 3,5-epimerase, EC 5.1.3.13
   dTDP-4-oxo-6-deoxy-D-glucose => dTDP-4-oxo-L-rhamnose  (cytosol)

4. dTDP-6-deoxy-L-mannose:NADP+ 4-oxidoreductase, EC 1.1.1.133
   NADPH + H+ + dTDP-4-oxo-L-rhamnose => NADP + dTDP-rhamnose  (cytosol)

5. 1D-myo-Inositol 3-phosphate phosphohydrolase, EC 3.1.3.25
   H2O + Inositol 3-phosphate => Phosphate + L-Inositol  (cytosol)
   Genes: TSC_RS10575